AGORA2 Acinetobacter baumannii OIFC032: Glycolysis/gluconeogenesis
Organism: Acinetobacter baumannii OIFC032
25 reactions and 33 genes.

reaction | equation | compartment | EC | gene rule | PMID
alcohol dehydrogenase (ethanol) | Ethanol + NAD+ <-> Acetaldehyde + H+ + NADH | cytosol | 1.1.1.1, 1.1.1.71 | ACIN5032_RS14665 or ACIN5032_RS13485 or ACIN5032_RS18015 or ACIN5032_RS14925 or ACIN5032_RS21320 | -
Aldehyde Dehydrogenase (Acetaldehyde, NAD) | Acetaldehyde + H2O + NAD+ -> Acetate + 2 H+ + NADH | cytosol | 1.2.1.3, 1.2.1.5 | ACIN5032_RS16815 or ACIN5032_RS14940 or ACIN5032_RS08870 or ACIN5032_RS09700 or ACIN5032_RS06630 | -
Acetyl Coenzyme A Synthetase | Acetate + ATP + CoA -> Acetyl-CoA + AMP + Diphosphate | cytosol | 6.2.1.1 | ACIN5032_RS20715 | -
pyruvate dehydrogenase (dihydrolipoamide) reversible | S-Acetyldihydrolipoamide + CoA <-> Acetyl-CoA + dihydrolipoamide | cytosol | 2.3.1.12 | ACIN5032_RS20805 or ACIN5032_RS12915 | -
pyruvate dehydrogenase (dihydrolipoamide dehydrogenase) | dihydrolipoamide + NAD+ -> H+ + lipoamide + NADH | cytosol | 1.8.1.4 | ACIN5032_RS19075 or ACIN5032_RS17930 or ACIN5032_RS12920 | -
Thiamin diphosphate carboxylase | Acetaldehyde + Thiamine diphosphate <-> Hydroxy ethyl Thiamin diphosphate | cytosol | - | ACIN5032_RS16805 | -
aldehyde dehydrogenase D glyceraldehyde NAD | D-Glyceraldehyde + H2O + NAD+ -> D-glycerate + 2 H+ + NADH | cytosol | - | ACIN5032_RS06630 or ACIN5032_RS08870 or ACIN5032_RS09700 or ACIN5032_RS16815 or ACIN5032_RS14940 | -
Enolase | D-Glycerate 2-phosphate <-> H2O + Phosphoenolpyruvate | cytosol | 4.2.1.11 | 903890.3.3344_3.peg | -
Pyruvate Kinase | ADP + H+ + Phosphoenolpyruvate -> ATP + Pyruvate | cytosol | 2.7.1.40 | - | -
L-Lactate Dehydrogenase | L-lactate + NAD+ <-> H+ + NADH + Pyruvate | cytosol | 1.1.1.27 | ACIN5032_RS22005 | -
phosphoenolpyruvate synthase | ATP + H2O + Pyruvate -> AMP + 2 H+ + Phosphoenolpyruvate + phosphate | cytosol | 2.7.9.2 | ACIN5032_RS15265 | -
fructose-1-phosphate kinase | ATP + D-Fructose 1-phosphate -> ADP + D-Fructose 1,6-bisphosphate + H+ | cytosol | 2.7.1.56 | ACIN5032_RS14250 and unknown gene | -
Fructose-Bisphosphate Aldolase | D-Fructose 1,6-bisphosphate <-> Dihydroxyacetone phosphate + Glyceraldehyde 3-phosphate | cytosol | 4.1.2.13 | 903890.3.2960_5.peg | -
Triose-Phosphate Isomerase | Dihydroxyacetone phosphate <-> Glyceraldehyde 3-phosphate | cytosol | 5.3.1.1 | 903890.3.708_45.peg | -
Glyceraldehyde-3-Phosphate Dehydrogenase | Glyceraldehyde 3-phosphate + NAD+ + phosphate <-> 3-Phospho-D-glyceroyl phosphate + H+ + NADH | cytosol | 1.2.1.12, 1.2.1.59 | 903890.3.2537_11.peg or 903890.3.865_13.peg | -
D-Glyceraldehyde-3-phosphate:NADP+ oxidoreductase(phosphorylating) | Glyceraldehyde 3-phosphate + NADP+ + phosphate <-> 3-Phospho-D-glyceroyl phosphate + H+ + NADPH | cytosol | 1.2.1.13, 1.2.1.59 | 903890.3.1439_15.peg or 903890.3.865_13.peg | -
Phosphoglycerate Kinase | 3-Phospho-D-glycerate + ATP <-> 3-Phospho-D-glyceroyl phosphate + ADP | cytosol | 2.7.2.3 | 903890.3.2958_30.peg | -
Fructose-Bisphosphatase | D-Fructose 1,6-bisphosphate + H2O -> D-Fructose 6-phosphate + phosphate | cytosol | 3.1.3.11 | 903890.3.1501_8.peg | -
beta-D-Glucose 6-phosphate ketol-isomerase | beta-D-glucose 6-phosphate <-> D-Fructose 6-phosphate | cytosol | 5.3.1.9 | ACIN5032_RS21975 | -
Glucose-6-Phosphate Isomerase | D-Glucose 6-phosphate <-> D-Fructose 6-phosphate | cytosol | 5.3.1.9 | 903890.3.1073_27.peg | -
Phosphoenolpyruvate Carboxykinase (GTP) | GTP + Oxaloacetate -> CO2 + GDP + Phosphoenolpyruvate | cytosol | 4.1.1.32 | 903890.3.1583_21.peg | -
Phosphofructokinase | ATP + D-Tagatose 6-phosphate -> ADP + H+ + D-Tagatose 1,6-biphosphate | cytosol | 2.7.1.11 | unknown gene and ACIN5032_RS14250 | -
Phosphoglycerate Mutase | D-Glycerate 2-phosphate <-> 3-Phospho-D-glycerate | cytosol | 5.4.2.1, 5.4.2.11, 5.4.2.12 | 903890.3.616_34.peg | -
Phosphoglucomutase | D-Glucose 1-phosphate <-> D-Glucose 6-phosphate | cytosol | 5.4.2.2, 5.4.2.5, 5.4.2.8 | ACIN5032_RS08535 | -
alpha-D-Glucose 6-phosphate ketol-isomerase | D-Glucose 6-phosphate <-> beta-D-glucose 6-phosphate | cytosol | 5.3.1.9 | ACIN5032_RS21975 | -